Gut microbiome atlas model msp_0060, a genome-scale metabolic model of Lachnospiraceae bacterium CIM:MAG 844 / Firmicutes bacterium CAG:95 (metagenomic species pangenome msp_0060): subsystems with one or two reactions
The model file names no subsystems; reactions are grouped by the subsystem or pathway that their identifiers have in BiGG, VMH, KEGG or MetaCyc, so a group may be only a fragment of its pathway.

- H2O + PPi → 2 Phosphate + 2 H+ in the cytosol. Pyrophosphate phosphohydrolase (EC 3.6.1.1), no gene assigned.
Subsystem: (aminomethyl)phosphonate degradation

- NAD + CoA + Pyruvate → NADH + CO2 + Acetyl-CoA in the cytosol. pyruvate:NAD+ 2-oxidoreductase (CoA-acetylating) (EC 1.2.4.1, 1.8.1.4, 2.3.1.12, 1.2.1.51), no gene assigned.
Subsystem: pyruvate fermentation to acetate and lactate I

- Phosphate + Acetyl-CoA + H+ ⇌ CoA + Acetylphosphate in the cytosol. Acetyl-CoA:orthophosphate acetyltransferase (EC 2.3.1.8), no gene assigned.
- ADP + Acetylphosphate → ATP + Acetate + H+ in the cytosol. ATP:acetate phosphotransferase (EC 2.7.2.1, 2.7.2.15), no gene assigned.
Subsystem: Taurine and hypotaurine metabolism

- 2 O2- → O2 + H2O2 in the cytosol. Superoxide:superoxide oxidoreductase (EC 1.15.1.1), no gene assigned.
Subsystem: superoxide radicals degradation

- H2O + Glucose-1-phosphate → Phosphate + D-Glucose + H+ in the cytosol. D-Glucose-1-phosphate phosphohydrolase (EC 3.1.3.10), no gene assigned.
Subsystem: glucose and glucose-1-phosphate degradation

- HMG-CoA ⇌ Acetyl-CoA + Acetoacetate in the cytosol. (S)-3-Hydroxy-3-methylglutaryl-CoA acetoacetate-lyase (EC 4.1.3.4), no gene assigned.
- Succinyl-CoA + Acetoacetate ⇌ Succinate + Acetoacetyl-CoA in the cytosol. Succinyl-CoA:3-oxo-acid CoA-transferase (EC 2.8.3.5), no gene assigned.
Subsystem: Synthesis and degradation of ketone bodies

- H2O + GTP → Formate + H+ + 7,8-Dihydroneopterin 3'-triphosphate in the cytosol. GTP 7,8-8,9-dihydrolase (EC 3.5.4.16), no gene assigned.
Subsystem: superpathway of chorismate metabolism

- MTTL + O-Acetyl-L-homoserine → Acetate + L-Methionine + H+ in the cytosol. O-Acetyl-L-homoserine acetate-lyase (adding methanethiol) (EC 2.5.1.49, 4.2.99.10), no gene assigned.
Subsystem: S-methyl-5-thio-alpha-D-ribose 1-phosphate degradation II

- D-Glucose + D-Fructose → Gluconolactone + Sorbitol in the cytosol. D-Glucose:D-fructose oxidoreductase (EC 1.1.99.28), no gene assigned.
Subsystem: sorbitol biosynthesis II

- ATP + CoA + H+ + Propionate → PPi + AMP + Propionyl-CoA in the cytosol. Propanoate:CoA ligase (AMP-forming) (EC 6.2.1.17, 6.2.1.1), no gene assigned.
Subsystem: beta-alanine biosynthesis II

- Phosphoenolpyruvate + Glycerone → Pyruvate + Glycerone-phosphate in the cytosol. Phosphoenolpyruvate:glycerone phosphotransferase (EC 2.7.1.121), no gene assigned.
Subsystem: glycerol degradation V

- H2O + Choline sulfate → Sulfate + H+ + Choline in the cytosol. Choline sulfate sulfohydrolase (EC 3.1.6.6), no gene assigned.
Subsystem: choline-O-sulfate degradation

- PPi + Biotinyl-5-AMP → ATP + H+ + BIOT in the cytosol. Biotin:CoA ligase (AMP-forming) (EC 6.2.1.11, 6.3.4.9, 6.3.4.10, 6.3.4.11, 6.3.4.15), no gene assigned.
- Biotinyl-5-AMP + Apo-[carboxylase] → AMP + Holo-[carboxylase] in the cytosol. Biotinyl-5'-AMP:apo-[carboxylase] ligase (AMP-forming) (EC 6.3.4.9, 6.3.4.10, 6.3.4.11, 6.3.4.15), no gene assigned.
Subsystem: Biotin metabolism

- H2O + NAD + p-Hydroxybenzaldehyde → NADH + 2 H+ + 4-Hydroxybenzoate in the cytosol. 4-hydroxybenzaldehyde:NAD+ oxidoreductase (EC 1.2.1.28, 1.2.1.64, 1.2.1.67), no gene assigned.
Subsystem: Toluene degradation

- D-Arabinose5-phosphate ⇌ D-Ribulose5-phosphate in the cytosol. D-Arabinose-5-phosphate ketol-isomerase (EC 5.3.1.13), no gene assigned.
Subsystem: superpathway of (Kdo)2-lipid A biosynthesis

- UDP-galactose + Undecaprenylphosphate ⇌ UMP + alpha-D-Galactosyl-diphosphoundecaprenol in the cytosol. UDP galactose:undecaprenyl-phosphate galactose phosphotransferase (EC 2.7.8.6), no gene assigned.
Subsystem: succinoglycan biosynthesis

- D-Arabinose ⇌ D-Ribulose in the cytosol. D-Arabinose ketol-isomerase (EC 5.3.1.3), no gene assigned.
Subsystem: D-arabinose degradation II

- NADH + H+ + 5-Dehydrogluconate → NAD + GLCN in the cytosol. D-Gluconate:NAD+ 5-oxidoreductase (EC 1.1.1.69), no gene assigned.
- NADPH + H+ + 5-Dehydrogluconate → NADP + GLCN in the cytosol. D-Gluconate:NADP+ 5-oxidoreductase (EC 1.1.1.69), no gene assigned.
Subsystem: L-idonate degradation

- ATP + Sedoheptulose7-phosphate → ADP + Sedoheptulose 1,7-bisphosphate in the cytosol. ATP:Sedoheptulose 7-phosphate 1-phosphotransferase (EC 2.7.1.11), no gene assigned.
Subsystem: sedoheptulose bisphosphate bypass

- Pyruvate + L-Aspartate4-semialdehyde → 2 H2O + H+ + Dihydrodipicolinate in the cytosol. L-Aspartate-4-semialdehyde hydro-lyase (adding pyruvate and (EC 4.2.1.52), no gene assigned.
Subsystem: L-lysine biosynthesis I

- Succinyl-CoA + Itaconate ⇌ Succinate + Itaconyl-CoA in the cytosol. Succinyl-CoA:citramalate CoA-transferase (EC 2.8.3.7), no gene assigned.
Subsystem: C5-Branched dibasic acid metabolism

- NADH + H+ + 3alpha,12alpha-Dihydroxy-7-oxo-5beta-cholanate → NAD + Cholate in the cytosol. 3alpha,7alpha,12alpha-Trihydroxy-5beta-cholanate:NAD+ (EC 1.1.1.159), no gene assigned.
Subsystem: glycocholate metabolism (bacteria)

- H2O + 4-Nitrophenyl phosphate → Phosphate + H+ + PNP in the cytosol. 4-Nitrophenyl phosphate phosphohydrolase (EC 3.1.3.1, 3.1.3.2, 3.1.3.41), no gene assigned.
- 2 H2O + Cyanobenzene ⇌ NH3 + Benzoate in the cytosol. Nitrile aminohydrolase (EC 3.5.5.1), no gene assigned.
Subsystem: Aminobenzoate degradation

- NADH + H+ + D-Lactaldehyde → NAD + (R)-1,2-Propanediol in the cytosol. (R)-Propane-1,2-diol:NAD+ oxidoreductase (EC 1.1.1.77), no gene assigned.
Subsystem: methylglyoxal degradation VI

- O-Acetyl-L-serine + Selenide ⇌ Acetate + H+ + Selenocysteine in the cytosol. O3-Acetyl-L-serine acetate-lyase (adding hydrogen sulfide) (EC 2.5.1.47), no gene assigned.
Subsystem: superpathway of seleno-compound metabolism

- 2-Oxoglutarate + dTDP-4-amino-4,6-dideoxy-D-galactose → L-Glutamate + dTDP-4-oxo-6-deoxy-D-glucose in the cytosol. dTDP-4-amino-4,6-dideoxy-D-galactose:2-oxoglutarate aminotransferase (EC 2.6.1.59, 2.6.1.33), no gene assigned.
- UDP-N-acetylglucosamine + Undecaprenylphosphate ⇌ UMP + Undecaprenyl diphospho N-acetyl-glucosamine in the cytosol. UDP-N-acetylglucosamine:undecaprenylphosphate N-acetylglucosamine -1-phosphate transferase (EC 2.7.8.33), no gene assigned.
Subsystem: enterobacterial common antigen biosynthesis

- H2O + 2-Acetyl-1-alkyl-sn-glycero-3-phosphocholine → Acetate + H+ + 1-Alkyl-sn-glycero-3-phosphocholine in the cytosol. 1-Alkyl-2-acetyl-sn-glycero-3-phosphocholine acetohydrolase (EC 3.1.1.47), no gene assigned.
- Acyl-CoA + 1-Alkyl-sn-glycero-3-phosphate → CoA + 2-Acyl-1-alkyl-sn-glycero-3-phosphate in the cytosol. Acetyl-CoA:1-alkyl-sn-glycero-3-phosphate 2-O-acetyltransferase (EC 2.3.1.51), no gene assigned.
Subsystem: Ether lipid metabolism

- H2O + 3-Ketolactose → beta-D-Glucose + 3-Keto-beta-D-galactose in the cytosol. 3-Ketolactose galactohydrolase (EC 3.2.1.23), no gene assigned.
Subsystem: lactose degradation II

- H2O + beta-D-Glucosyl-2-coumarinate → D-Glucose + 2-Coumarinate in the cytosol. beta-D-Glucosyl-2-coumarinate glucohydrolase (EC 3.2.1.21), no gene assigned.
- S-Adenosyl-L-methionine + 5-Hydroxyferuloyl-CoA ⇌ S-Adenosyl-homocysteine + H+ + Sinapoyl-CoA in the cytosol. S-adenosyl-L-methionine:caffeoyl-CoA 3-O-methyltransferase (EC 2.1.1.104), no gene assigned.
Subsystem: Phenylpropanoid biosynthesis

- NADPH + H+ + 6-Oxohexanoate → NADP + 6-Hydroxyhexanoate in the cytosol. 6-Hydroxyhexanoate:NADP+ oxidoreductase (EC 1.1.1.2), no gene assigned.
Subsystem: Caprolactam degradation

- H2O + Chloroacetic acid ⇌ H+ + Cl- + Glycolate in the cytosol. Chloroacetic acid halidohydrolase (EC 3.8.1.2, 3.8.1.3), no gene assigned.
Subsystem: Chlorocyclohexane and chlorobenzene degradation

- H2O + 2-Hydroxy-6-oxoocta-2,4,7-trienoate → H+ + Acrylate + Oxopent-4-enoate in the cytosol. 2-Hydroxy-6-oxoocta-2,4,7-trienoate formylhydrolase (EC 3.7.1.9), no gene assigned.
- NH3 + PACT → 2 H2O + H+ + Benzyl cyanide in the cytosol. phenylacetonitrile aminohydrolase (EC 3.5.5.1), no gene assigned.
Subsystem: Styrene degradation

- H2O + 2-Hydroxy-6-oxo-(2'-aminophenyl)-hexa-2,4-dienoate → H+ + Anthranilate + Oxopent-4-enoate in the cytosol. 2-Hydroxy-6-oxo-(2'-aminophenyl)-hexa-2,4-dienoate benzoylhydrolase (EC 3.7.1.-), no gene assigned.
Subsystem: Dioxin degradation

- UDP-N-acetyl-D-mannosamine + Undecaprenyl diphospho N-acetyl-glucosamine ⇌ UDP + N-Acetyl-beta-D-mannosaminyl-1,4-N-acetyl-D- glucosaminyldiphosphoundecaprenol in the cytosol. UDP-N-acetyl-D-mannosamine:N-acetyl-beta-D- (EC 2.4.1.187), no gene assigned.
Subsystem: poly(ribitol phosphate) wall teichoic acid biosynthesis I (B. subtilis)

- NADPH + H+ + Acetoacetyl-CoA → NADP + 3-Hydroxybutanoyl-CoA in the cytosol. (S)-3-Hydroxybutanoyl-CoA:NADP+ oxidoreductase (EC 1.1.1.157), no gene assigned.
Subsystem: acetyl-CoA fermentation to butanoate II

- NADH + FMN + H+ → NAD + FMNH2 in the cytosol. FMNH2:NAD+ oxidoreductase (EC 1.5.1.29), no gene assigned.
- NADPH + FMN + H+ → NADP + FMNH2 in the cytosol. FMNH2:NADP+ oxidoreductase (EC 1.5.1.29), no gene assigned.
Subsystem: Butirosin and neomycin biosynthesis

- H2O + 2-Hydroxy-5-methyl-cis,cis-muconic semialdehyde → Formate + H+ + 2-Hydroxy-cis-hex-2,4-dienoate in the cytosol. 2-Hydroxy-5-methyl-cis,cis-muconic-semialdehyde formylhydrolase (EC 3.7.1.9), no gene assigned.
Subsystem: Xylene degradation

- H2O + NAD + Perillaldehyde → NADH + 2 H+ + Perillic acid in the cytosol. Aldehyde:NAD+ oxidoreductase (EC 1.2.1.3), no gene assigned.
Subsystem: Limonene and pinene degradation

- 2-Oxoglutarate + dTDP-3-amino-3,4,6-trideoxy-D-glucose → L-Glutamate + dTDP-3-oxo-4,6-dideoxy-D-glucose in the cytosol. rxn04288 (EC 2.6.1.-), no gene assigned.
Subsystem: Polyketide sugar unit biosynthesis

- NADPH + H+ + 2'-Hydroformononetin ⇌ NADP + Vestitone in the cytosol. vestitone:NADP+ oxidoreductase (EC 1.3.1.45), no gene assigned.
Subsystem: Isoflavonoid biosynthesis

- ribose-5-phosphate + Aminofructose 6-phosphate → Sedoheptulose7-phosphate + Iminoerythrose 4-phosphate in the cytosol. sedoheptulose-7-phosphate:D-glyceraldehyde-3-phosphate (EC 2.2.1.1), no gene assigned.
Subsystem: Biosynthesis of ansamycins

- H+ + Pyridoxamine phosphate + dTDP 1-ester with (6R)-5,6-dihydro-4-hydroxy-6-methyl-5-oxo-2H-pyran ⇌ Pyridoxal phosphate + dTDP-3-amino-2,3,6-trideoxy-D-threo-hexopyranos-4-ulose in the cytosol. rxn04480, no gene assigned.
- FMN + (S)-4-Hydroxymandelate → FMNH2 + 4-Hydroxybenzoylformate in the cytosol. rxn04482, no gene assigned.
Subsystem: Biosynthesis of vancomycin group antibiotics

- NADH + H+ + 1-Naphthaldehyde → NAD + 1-Naphthalenemethanol in the cytosol. alcohol:NAD+ oxidoreductase (EC 1.1.1.1), no gene assigned.
- NADH + H+ + 2-Naphthaldehyde → NAD + (2-Naphthyl)methanol in the cytosol. alcohol:NAD+ oxidoreductase (EC 1.1.1.1), no gene assigned.
Subsystem: Naphthalene degradation

- 2 GSH + 5(S)-HPETE → H2O + Oxidized glutathione + 5-HETE in the cytosol. Glutathione: 5-HPETE oxidoreductase (EC 1.11.1.9), no gene assigned.
- 2 GSH + 15(S)-HPETE → H2O + Oxidized glutathione + 15(S)-HETE in the cytosol. Glutathione: 15-HPETE oxidoreductase (EC 1.11.1.9), no gene assigned.
Subsystem: Arachidonic acid metabolism

- GDP-4-dehydro-D-rhamnose ⇌ GDP-4-keto-6-L-deoxygalactose in the cytosol. rxn04865 (EC 1.1.1.271), no gene assigned.
Subsystem: colanic acid building blocks biosynthesis

- S-Adenosyl-homocysteine + H+ + Precorrin 2 → S-Adenosyl-L-methionine + Precorrin 1 in the cytosol. S-adenosyl-L-methionine:precorrin-1 C-methyltransferase (EC 2.1.1.107), no gene assigned.
- S-Adenosyl-homocysteine + H+ + Precorrin 1 → S-Adenosyl-L-methionine + UroporphyrinogenIII in the cytosol. S-adenosyl-L-methionine:uroporphyrinogen-III C-methyltransferase (EC 2.1.1.107), no gene assigned.
Subsystem: adenosylcobalamin biosynthesis II (aerobic)

- S-Adenosyl-L-methionine + Sarcosine → S-Adenosyl-homocysteine + H+ + Dimethylglycine in the cytosol. S-adenosyl-L-methionine:sarcosine N-methyltransferase (EC 2.1.1.156, 2.1.1.157), no gene assigned.
- S-Adenosyl-homocysteine + H+ + BET → S-Adenosyl-L-methionine + Dimethylglycine in the cytosol. S-adenosyl-L-methionine:N,N-dimethylglycine N-methyltransferase (EC 2.1.1.157), no gene assigned.
Subsystem: glycine betaine biosynthesis IV (from glycine)

- L-Threonine + Fluoroacetaldehyde ⇌ Acetaldehyde + 4-Fluoro-L-threonine in the cytosol. fluoroacetaldehyde:L-threonine aldehydetransferase (EC 2.2.1.8), no gene assigned.
Subsystem: fluoroacetate and fluorothreonine biosynthesis

- ATP + CoA + H+ + Myristic acid → PPi + AMP + Myristoyl-CoA in the cytosol. fatty-acid--CoA ligase (tetradecanoate) (EC 6.2.1.3), no gene assigned.
Subsystem: long-chain fatty acid activation

- GDP-mannose + Dolichyl phosphate ⇌ GDP + Dolichyl phosphate D-mannose in the cytosol. GDPmannose:dolichyl-phosphate O-beta-D-mannosyltransferase (EC 2.4.1.83), no gene assigned.
Subsystem: N-Glycan biosynthesis

- S-Ribosylhomocysteine → Homocysteine + 4-5-dihydroxy-2-3-pentanedione in the cytosol. S-(5-deoxy-D-ribos-5-yl)-L-homocysteine homocysteine-lyase (EC 4.4.1.21), no gene assigned.
Subsystem: S-adenosyl-L-methionine cycle I

- CDP-abequose + D-Mannosyl-L-rhamnosyl-D-galactose-1-diphospholipid ⇌ CDP + D-Abequosyl-D-mannosyl-rhamnosyl-D-galactose-1-diphospholipid in the cytosol. CDPabequose:D-mannosyl-L-rhamnosyl-D-galactose-1-diphospholipid (EC 2.4.1.60), no gene assigned.
Subsystem: Salmonella enterica serotype O:4 O antigen biosynthesis (group B1)

- H2O + GM2 → N-Acetyl-D-chondrosamine + GM3 in the cytosol. N-Acetyl-D-galactosaminyl-(N-acetylneuraminyl)-D-galactosyl-D- (EC 3.2.1.52), no gene assigned.
Subsystem: Glycosphingolipid biosynthesis - ganglio series

- 2 UDP-glucose + Zeaxanthin → 2 UDP + Zeaxanthin diglucoside in the cytosol. rxn07405 (EC 2.4.1.-), no gene assigned.
Subsystem: Carotenoid biosynthesis

- 2 ATP + NH3 + H2CO3 → 2 ADP + Phosphate + H+ + Carbamoylphosphate in the cytosol. rxn07456 (EC 6.3.5.5), no gene assigned.
Subsystem: UREA CYCLE

- H2O + Ala-Ala ⇌ 2 D-Alanine in the cytosol. D-Ala-D-Ala dipeptidase (EC 3.4.13.22, 3.4.17.14), no gene assigned.
Subsystem: vancomycin resistance I

- NADH + H+ + (2E)-Hexadecenoyl-[acp] → NAD + Palmitoyl-ACP in the cytosol. enoyl-[acyl-carrier-protein] reductase (NADH) (n-C16:0) (EC 1.3.1.9), no gene assigned.
Subsystem: superpathway of fatty acid biosynthesis II (plant)

- NADPH + H+ + (2E)-Hexadecenoyl-[acp] → NADP + Palmitoyl-ACP in the cytosol. enoyl-[acyl-carrier-protein] reductase (NADPH) (n-C16:0) (EC 1.3.1.10), no gene assigned.
Subsystem: palmitate biosynthesis I (animals and fungi)

- NADPH + H+ + 2-Aceto-2-hydroxybutanoate → NADP + 2,3-Dihydroxy-3-methylvalerate in the cytosol. ketol-acid reductoisomerase (2-Acetolactate) (EC 1.1.1.86), no gene assigned.
Subsystem: superpathway of branched chain amino acid biosynthesis

- Acetyl-CoA + Spermidine → CoA + H+ + N1-Acetylspermidine in the cytosol. Spermidine acetyltransferase (EC 2.3.1.57), no gene assigned.
Subsystem: spermine and spermidine degradation I

- Glycerol-3-phosphate + strcoa → CoA + 1-octadecanoyl-sn-glycerol 3-phosphate in the cytosol. stearoyl-glycerol-3-phosphate O-acyltransferase (EC 2.3.1.15), no gene assigned.
Subsystem: superpathway of phospholipid biosynthesis I (bacteria)

- ATP + fructoselysine → ADP + Fructoselysine 6-phosphate in the cytosol. rxn11510 (EC 2.7.1.-), no gene assigned.
Subsystem: fructoselysine and psicoselysine degradation

- H2O + Luteolin 7-O-[beta-D-glucuronosyl-(1->2)-beta-D-glucuronide]-4'-O-beta-D- glucuronide → Glucuronate + Luteolin 7-O-beta-D-diglucuronide in the cytosol. beta-D-glucuronoside glucuronosohydrolase (EC 3.2.1.31), no gene assigned.
Subsystem: Flavone and flavonol biosynthesis

- H2O + O2 + S-Sulfanylglutathione → GSH + Sulfite in the cytosol. S-sulfanylglutathione:oxygen oxidoreductase (EC 1.13.11.18), no gene assigned.
Subsystem: sulfide oxidation III (persulfide dioxygenase)

- NADP + L-Sorbosonate ⇌ NADPH + H+ + 2,5-diketo-D-gluconate in the cytosol. 2-dehydro-L-idonate:NADP+ 5-oxidoreductase (EC 1.1.1.274), no gene assigned.
Subsystem: ketogluconate metabolism

- ADP [cytosol] + Phosphate [cytosol] + 4 H+ [extracellularC] → H2O [cytosol] + ATP [cytosol] + 3 H+ [cytosol]. ATP synthase (four protons for one ATP) (periplasm) (EC 3.6.3.14, 7.1.2.2), no gene assigned.
Subsystem: ATP biosynthesis

- ADP + Phosphate + Isovaleryl-CoA → ATP + CoA + Isovaleric acid in the cytosol. 4-Methyl-2-oxopentanoate:NAD+ oxidoreductase (EC 1.2.1.25), no gene assigned.
Subsystem: L-leucine degradation I